Carbon metabolism - Chryseobacterium sp. C-71
KEGG pathway ctur01200
Organism: Chryseobacterium sp. C-71 (Prokaryotes > Bacteria > Bacteroidota > Chryseobacterium)
Projected from a reference pathway through KEGG orthologs, so not all of it need apply to this organism.
Class: Pathway map

Carbon metabolism is the most basic aspect of life. This map presents an overall view of central carbon metabolism, where the number of carbons is shown for each compound denoted by a circle, excluding a cofactor (CoA, CoM, THF, or THMPT) that is replaced by an asterisk. The map contains carbon utilization pathways of glycolysis (map00010), pentose phosphate pathway (map00030), and citrate cycle (map00020), and six known carbon fixation pathways (map00710 and map00720) as well as some pathways of methane metabolism (map00680). The six carbon fixation pathways are: (1) reductive pentose phosphate cycle (Calvin cycle) in plants and cyanobacteria that perform oxygenic photosynthesis, (2) reductive citrate cycle in photosynthetic green sulfur bacteria and some chemolithoautotrophs, (3) 3-hydroxypropionate bi-cycle in photosynthetic green nonsulfur bacteria, two variants of 4-hydroxybutyrate pathways in Crenarchaeota called (4) hydroxypropionate-hydroxybutyrate cycle and (5) dicarboxylate-hydroxybutyrate cycle, and (6) reductive acetyl-CoA pathway in methanogenic bacteria.

## Pentose phosphate pathway (Pentose phosphate cycle) (module M00004, complete in this genome)
1) beta-D-Glucose 6-phosphate => D-Glucono-1,5-lactone 6-phosphate. beta-D-Glucose 6-phosphate + NADP+ <=> D-Glucono-1,5-lactone 6-phosphate + NADPH + H+ (R02736, EC 1.1.1.363, 1.1.1.49). Catalysed by glucose-6-phosphate 1-dehydrogenase: zwf (LNP04_03905). Alternatively: beta-D-Glucose 6-phosphate + NAD+ <=> D-Glucono-1,5-lactone 6-phosphate + NADH + H+ (R10907, EC 1.1.1.363). Catalysed by glucose-6-phosphate 1-dehydrogenase: zwf.
2) D-Glucono-1,5-lactone 6-phosphate => 6-Phospho-D-gluconate. D-Glucono-1,5-lactone 6-phosphate + H2O <=> 6-Phospho-D-gluconate (R02035, EC 3.1.1.31). Catalysed by 6-phosphogluconolactonase: pgl (LNP04_03900).
3) 6-Phospho-D-gluconate => D-Ribulose 5-phosphate. 6-Phospho-D-gluconate + NADP+ <=> D-Ribulose 5-phosphate + CO2 + NADPH + H+ (R01528, EC 1.1.1.44). Catalysed by 6-phosphogluconate dehydrogenase: gndA (LNP04_03910). Alternatively: 6-Phospho-D-gluconate + NAD+ <=> D-Ribulose 5-phosphate + CO2 + NADH + H+ (R10221, EC 1.1.1.343). Catalysed by 6-phosphogluconate dehydrogenase: gndA.
4) D-Ribulose 5-phosphate <=> D-Xylulose 5-phosphate (R01529, EC 5.1.3.1). Catalysed by ribulose-phosphate 3-epimerase: rpe (LNP04_01335).
5) From the product of step 3: D-Ribulose 5-phosphate <=> D-Ribose 5-phosphate. D-Ribose 5-phosphate <=> D-Ribulose 5-phosphate (R01056, EC 5.3.1.6). Catalysed by ribose 5-phosphate isomerase B: rpiB (LNP04_11260).
6) D-Ribose 5-phosphate + D-Xylulose 5-phosphate <=> Sedoheptulose 7-phosphate + D-Glyceraldehyde 3-phosphate. Sedoheptulose 7-phosphate + D-Glyceraldehyde 3-phosphate <=> D-Ribose 5-phosphate + D-Xylulose 5-phosphate (R01641, EC 2.2.1.1). Catalysed by transketolase: LNP04_00965, LNP04_00970, LNP04_15510, LNP04_15515.
7) Sedoheptulose 7-phosphate + D-Glyceraldehyde 3-phosphate <=> D-Erythrose 4-phosphate + D-Fructose 6-phosphate (R08575, EC 2.2.1.2). Catalysed by transaldolase: fsa (LNP04_00960), fsa (LNP04_02560).
8) D-Erythrose 4-phosphate + D-Xylulose 5-phosphate <=> D-Fructose 6-phosphate + D-Glyceraldehyde 3-phosphate. D-Fructose 6-phosphate + D-Glyceraldehyde 3-phosphate <=> D-Erythrose 4-phosphate + D-Xylulose 5-phosphate (R01067, EC 2.2.1.1). Catalysed by transketolase: LNP04_00965, LNP04_00970, LNP04_15510, LNP04_15515.
9) D-Fructose 6-phosphate <=> alpha-D-Glucose 6-phosphate. alpha-D-Glucose 6-phosphate <=> D-Fructose 6-phosphate (R13199, EC 5.3.1.9). Catalysed by glucose-6-phosphate isomerase: pgi (LNP04_10050).
10) alpha-D-Glucose 6-phosphate <=> beta-D-Glucose 6-phosphate (R02739, EC 5.3.1.9). Catalysed by glucose-6-phosphate isomerase: pgi.

## Glycolysis (Embden-Meyerhof pathway), glucose => pyruvate (module M00001, complete in this genome)
1) alpha-D-Glucose => alpha-D-Glucose 6-phosphate. ATP + alpha-D-Glucose <=> ADP + alpha-D-Glucose 6-phosphate (R01786, EC 2.7.1.2). Catalysed by glucokinase: LNP04_04690; glucokinase: LNP04_10700.
2) alpha-D-Glucose 6-phosphate <=> D-Fructose 6-phosphate. Reaction R13199 (pgi), as in step 9 of module M00004.
3) D-Fructose 6-phosphate => D-Fructose 1,6-bisphosphate. ATP + D-Fructose 6-phosphate <=> ADP + D-Fructose 1,6-bisphosphate (R00756, EC 2.7.1.11). Catalysed by 6-phosphofructokinase 1: pfkA (LNP04_14620).
4) D-Fructose 1,6-bisphosphate <=> Glycerone phosphate + D-Glyceraldehyde 3-phosphate (R01068, EC 4.1.2.13). Catalysed by fructose-bisphosphate aldolase, class II: fbaA (LNP04_11615).
5) Glycerone phosphate <=> D-Glyceraldehyde 3-phosphate. D-Glyceraldehyde 3-phosphate <=> Glycerone phosphate (R01015, EC 5.3.1.1). Catalysed by triosephosphate isomerase (TIM): tpiA (LNP04_18525).
6) D-Glyceraldehyde 3-phosphate <=> 3-Phospho-D-glyceroyl phosphate. D-Glyceraldehyde 3-phosphate + Orthophosphate + NAD+ <=> 3-Phospho-D-glyceroyl phosphate + NADH + H+ (R01061, EC 1.2.1.12). Catalysed by glyceraldehyde 3-phosphate dehydrogenase (phosphorylating): gap (LNP04_14625).
7) 3-Phospho-D-glyceroyl phosphate <=> 3-Phospho-D-glycerate. ATP + 3-Phospho-D-glycerate <=> ADP + 3-Phospho-D-glyceroyl phosphate (R01512, EC 2.7.2.3). Catalysed by phosphoglycerate kinase: LNP04_11270.
8) 3-Phospho-D-glycerate <=> 2-Phospho-D-glycerate. 2-Phospho-D-glycerate <=> 3-Phospho-D-glycerate (R01518, EC 5.4.2.12). Catalysed by 2,3-bisphosphoglycerate-independent phosphoglycerate mutase: gpmI (LNP04_01825).
9) 2-Phospho-D-glycerate <=> Phosphoenolpyruvate. 2-Phospho-D-glycerate <=> Phosphoenolpyruvate + H2O (R00658, EC 4.2.1.11). Catalysed by enolase 1/2/3: eno (LNP04_13570).
10) Phosphoenolpyruvate => Pyruvate. ATP + Pyruvate <=> ADP + Phosphoenolpyruvate (R00200, EC 2.7.1.40). Catalysed by pyruvate kinase: pyk (LNP04_08525).

## Citrate cycle (TCA cycle, Krebs cycle) (module M00009, complete in this genome)
1) Acetyl-CoA + Oxaloacetate <=> Citrate. Citrate + CoA <=> Acetyl-CoA + H2O + Oxaloacetate (R00351, EC 2.3.3.1). Catalysed by citrate synthase: LNP04_13575.
2) Citrate => Isocitrate. Citrate <=> cis-Aconitate + H2O (R01325, EC 4.2.1.3). Catalysed by aconitate hydratase: LNP04_09825; aconitate hydratase 2 / 2-methylisocitrate dehydratase: LNP04_09820. Then: Isocitrate <=> cis-Aconitate + H2O (R01900, EC 4.2.1.3). Catalysed by aconitate hydratase: LNP04_09825; aconitate hydratase 2 / 2-methylisocitrate dehydratase: LNP04_09820. Alternatively: Citrate <=> Isocitrate (R01324, EC 4.2.1.3). Catalysed by aconitate hydratase: LNP04_09825; aconitate hydratase 2 / 2-methylisocitrate dehydratase: LNP04_09820.
3) Isocitrate => 2-Oxoglutarate. Isocitrate + NADP+ <=> Oxalosuccinate + NADPH + H+ (R01899, EC 1.1.1.42). Catalysed by isocitrate dehydrogenase: LNP04_04285. Then: Oxalosuccinate <=> 2-Oxoglutarate + CO2 (R00268, EC 1.1.1.42). Catalysed by isocitrate dehydrogenase: LNP04_04285. Alternatively: Isocitrate + NADP+ <=> 2-Oxoglutarate + CO2 + NADPH + H+ (R00267, EC 1.1.1.42). Catalysed by isocitrate dehydrogenase: LNP04_04285.
4) 2-Oxoglutarate + Enzyme N6-(lipoyl)lysine => [Dihydrolipoyllysine-residue succinyltransferase] S-succinyldihydrolipoyllysine. 2-Oxoglutarate + Thiamin diphosphate <=> 3-Carboxy-1-hydroxypropyl-ThPP + CO2 (R00621, EC 1.2.4.2). Catalysed by 2-oxoglutarate dehydrogenase E1 component: LNP04_03255. Then: 3-Carboxy-1-hydroxypropyl-ThPP + Enzyme N6-(lipoyl)lysine <=> [Dihydrolipoyllysine-residue succinyltransferase] S-succinyldihydrolipoyllysine + Thiamin diphosphate (R03316, EC 1.2.4.2). Catalysed by 2-oxoglutarate dehydrogenase E1 component: LNP04_03255. Alternatively: 2-Oxoglutarate + Enzyme N6-(lipoyl)lysine <=> [Dihydrolipoyllysine-residue succinyltransferase] S-succinyldihydrolipoyllysine + CO2 (R01700, EC 1.2.4.2). Catalysed by 2-oxoglutarate dehydrogenase E1 component: LNP04_03255.
5) [Dihydrolipoyllysine-residue succinyltransferase] S-succinyldihydrolipoyllysine => Succinyl-CoA + Enzyme N6-(dihydrolipoyl)lysine. Succinyl-CoA + Enzyme N6-(dihydrolipoyl)lysine <=> CoA + [Dihydrolipoyllysine-residue succinyltransferase] S-succinyldihydrolipoyllysine (R02570, EC 2.3.1.61). Catalysed by 2-oxoglutarate dehydrogenase E2 component (dihydrolipoamide succinyltransferase): LNP04_03195, odhB (LNP04_03250).
6) Enzyme N6-(dihydrolipoyl)lysine => Enzyme N6-(lipoyl)lysine. Enzyme N6-(dihydrolipoyl)lysine + NAD+ <=> Enzyme N6-(lipoyl)lysine + NADH + H+ (R07618, EC 1.8.1.4). Catalysed by dihydrolipoyl dehydrogenase: lpdA (LNP04_03485), lpdA (LNP04_18030).
7) Succinyl-CoA <=> Succinate. ATP + Succinate + CoA <=> ADP + Orthophosphate + Succinyl-CoA (R00405, EC 6.2.1.5). Catalysed by succinyl-CoA synthetase alpha subunit: sucD (LNP04_06175); succinyl-CoA synthetase beta subunit: sucC (LNP04_14565).
8) Succinate <=> Fumarate. Quinone + Succinate <=> Hydroquinone + Fumarate (R02164, EC 1.3.5.1). Catalysed by succinate dehydrogenase flavoprotein subunit: LNP04_08610; succinate dehydrogenase iron-sulfur subunit: LNP04_08605; succinate dehydrogenase cytochrome b subunit: LNP04_08615.
9) Fumarate <=> (S)-Malate. (S)-Malate <=> Fumarate + H2O (R01082, EC 4.2.1.2). Catalysed by fumarate hydratase, class I: LNP04_10195; fumarate hydratase, class II: fumC (LNP04_10200).
10) (S)-Malate => Oxaloacetate. (S)-Malate + NAD+ <=> Oxaloacetate + NADH + H+ (R00342, EC 1.1.1.37). Catalysed by malate dehydrogenase: LNP04_05945. Alternatively: (S)-Malate + Quinone <=> Oxaloacetate + Hydroquinone (R00361, EC 1.1.5.4). Catalysed by malate dehydrogenase (quinone): mqo (LNP04_06515).

## Glycine cleavage system (module M00621, complete in this genome)
1) Glycine + Lipoylprotein <=> [Protein]-S8-aminomethyldihydrolipoyllysine + CO2 (R03425, EC 1.4.4.2). Catalysed by glycine cleavage system P protein (glycine dehydrogenase): gcvP (LNP04_04150).
2) [Protein]-S8-aminomethyldihydrolipoyllysine + Tetrahydrofolate <=> Dihydrolipoylprotein + 5,10-Methylenetetrahydrofolate + Ammonia (R04125, EC 2.1.2.10). Catalysed by glycine cleavage system T protein (aminomethyltransferase): gcvT (LNP04_19400).
3) Dihydrolipoylprotein => Lipoylprotein. Dihydrolipoylprotein + NAD+ <=> Lipoylprotein + NADH + H+ (R03815, EC 1.8.1.4). Catalysed by dihydrolipoyl dehydrogenase: lpdA.
4) From the substrate of step 2: Glycine + Tetrahydrofolate => Ammonia + 5,10-Methylenetetrahydrofolate. Glycine + Tetrahydrofolate + NAD+ <=> 5,10-Methylenetetrahydrofolate + Ammonia + CO2 + NADH + H+ (R01221, EC 1.4.1.27). Catalysed by glycine cleavage system P protein (glycine dehydrogenase): gcvP; dihydrolipoyl dehydrogenase: lpdA; glycine cleavage system T protein (aminomethyltransferase): gcvT; glycine cleavage system H protein: gcvH (LNP04_07935).

## Reductive pentose phosphate cycle (Calvin cycle) (module M00165, partly present)
1) CO2 + D-Ribulose 1,5-bisphosphate => 3-Phospho-D-glycerate. Reaction R00024. No gene is listed for this step.
2) 3-Phospho-D-glycerate <=> 3-Phospho-D-glyceroyl phosphate. Reaction R01512 (LNP04_11270), as in step 7 of module M00001.
3) 3-Phospho-D-glyceroyl phosphate <=> D-Glyceraldehyde 3-phosphate. Reaction R01061 (gap), as in step 6 of module M00001.
4) D-Glyceraldehyde 3-phosphate <=> Glycerone phosphate. Reaction R01015 (tpiA), as in step 5 of module M00001.
5) D-Glyceraldehyde 3-phosphate + Glycerone phosphate <=> D-Fructose 1,6-bisphosphate. Reaction R01068 (fbaA), as in step 4 of module M00001.
6) D-Fructose 1,6-bisphosphate => D-Fructose 6-phosphate. D-Fructose 1,6-bisphosphate + H2O <=> D-Fructose 6-phosphate + Orthophosphate (R00762, EC 3.1.3.11). Catalysed by fructose-1,6-bisphosphatase I: fbp (LNP04_17375).
7) D-Fructose 6-phosphate + D-Glyceraldehyde 3-phosphate <=> D-Erythrose 4-phosphate + D-Xylulose 5-phosphate. Reaction R01067 (LNP04_00965, LNP04_00970, LNP04_15510, LNP04_15515), as in step 8 of module M00004.
8) D-Erythrose 4-phosphate + Glycerone phosphate => Sedoheptulose 1,7-bisphosphate. Sedoheptulose 1,7-bisphosphate <=> Glycerone phosphate + D-Erythrose 4-phosphate (R01829, EC 4.1.2.13). Catalysed by fructose-bisphosphate aldolase, class II: fbaA.
9) From the product of step 7: D-Erythrose 4-phosphate + D-Fructose 6-phosphate <=> Sedoheptulose 7-phosphate + D-Glyceraldehyde 3-phosphate. Reaction R08575 (fsa), as in step 7 of module M00004.
10) From the product of step 8: Sedoheptulose 1,7-bisphosphate => Sedoheptulose 7-phosphate. Reaction R01845. No gene is listed for this step.
11) Sedoheptulose 7-phosphate + D-Glyceraldehyde 3-phosphate <=> D-Ribose 5-phosphate + D-Xylulose 5-phosphate. Reaction R01641 (LNP04_00965, LNP04_00970, LNP04_15510, LNP04_15515), as in step 6 of module M00004.
12) D-Ribose 5-phosphate <=> D-Ribulose 5-phosphate. Reaction R01056 (rpiB), as in step 5 of module M00004.
13) From the product of step 11: D-Xylulose 5-phosphate <=> D-Ribulose 5-phosphate. Reaction R01529 (rpe), as in step 4 of module M00004.
14) D-Ribulose 5-phosphate => D-Ribulose 1,5-bisphosphate. Reaction R01523. No gene is listed for this step.

## Semi-phosphorylative Entner-Doudoroff pathway, gluconate => glycerate-3P (module M00308, partly present)
1) D-Gluconic acid => 2-Dehydro-3-deoxy-D-gluconate. Reaction R01538. No gene is listed for this step.
2) 2-Dehydro-3-deoxy-D-gluconate => 2-Dehydro-3-deoxy-6-phospho-D-gluconate. ATP + 2-Dehydro-3-deoxy-D-gluconate <=> ADP + 2-Dehydro-3-deoxy-6-phospho-D-gluconate (R01541, EC 2.7.1.45). Catalysed by 2-dehydro-3-deoxygluconokinase: LNP04_06925.
3) 2-Dehydro-3-deoxy-6-phospho-D-gluconate <=> D-Glyceraldehyde 3-phosphate + Pyruvate (R05605, EC 4.1.2.14). Catalysed by 2-dehydro-3-deoxyphosphogluconate aldolase / (4S)-4-hydroxy-2-oxoglutarate aldolase: LNP04_06920.
4) D-Glyceraldehyde 3-phosphate <=> 3-Phospho-D-glyceroyl phosphate. Reaction R01061 (gap), as in step 6 of module M00001.
5) 3-Phospho-D-glyceroyl phosphate <=> 3-Phospho-D-glycerate. Reaction R01512 (LNP04_11270), as in step 7 of module M00001.

## Serine biosynthesis, glycerate-3P => serine (module M00020, partly present)
1) 3-Phospho-D-glycerate => 3-Phosphonooxypyruvate. 3-Phospho-D-glycerate + NAD+ <=> 3-Phosphonooxypyruvate + NADH + H+ (R01513, EC 1.1.1.95). Catalysed by D-3-phosphoglycerate dehydrogenase / 2-oxoglutarate reductase: LNP04_01425, LNP04_09795, LNP04_19420.
2) 3-Phosphonooxypyruvate => O-Phospho-L-serine. O-Phospho-L-serine + 2-Oxoglutarate <=> 3-Phosphonooxypyruvate + L-Glutamate (R04173, EC 2.6.1.52). Catalysed by phosphoserine aminotransferase: serC (LNP04_01430).
3) O-Phospho-L-serine => L-Serine. Reaction R00582. No gene is listed for this step.

## C4-dicarboxylic acid cycle, phosphoenolpyruvate carboxykinase type (module M00170, partly present)
1) Phosphoenolpyruvate => Oxaloacetate. Orthophosphate + Oxaloacetate <=> H2O + Phosphoenolpyruvate + CO2 (R00345, EC 4.1.1.31). Catalysed by phosphoenolpyruvate carboxylase: LNP04_00195.
2) Oxaloacetate <=> L-Aspartate. Reaction R00355. No gene is listed for this step.
3) L-Aspartate <=> Oxaloacetate. Reaction R00355. No gene is listed for this step.
4) Oxaloacetate => Phosphoenolpyruvate. ATP + Oxaloacetate <=> ADP + Phosphoenolpyruvate + CO2 (R00341, EC 4.1.1.49). Catalysed by phosphoenolpyruvate carboxykinase (ATP): pckA (LNP04_13075).

## Propanoyl-CoA metabolism, propanoyl-CoA => succinyl-CoA (module M00741, partly present)
1) Propanoyl-CoA => (S)-Methylmalonyl-CoA. Reaction R01859. No gene is listed for this step.
2) (S)-Methylmalonyl-CoA => (R)-Methylmalonyl-CoA. (R)-Methylmalonyl-CoA <=> (S)-Methylmalonyl-CoA (R02765, EC 5.1.99.1). Catalysed by methylmalonyl-CoA/ethylmalonyl-CoA epimerase: mce (LNP04_07140).
3) (R)-Methylmalonyl-CoA <=> Succinyl-CoA (R00833, EC 5.4.99.2). Catalysed by methylmalonyl-CoA mutase: LNP04_03095, scpA (LNP04_10165).

## Further reactions
- Acetyl-CoA => Malonyl-CoA. ATP + Acetyl-CoA + HCO3- <=> ADP + Orthophosphate + Malonyl-CoA (R00742, EC 6.4.1.2). Catalysed by acetyl-CoA carboxylase, biotin carboxylase subunit: accC (LNP04_08955); acetyl-CoA carboxylase carboxyl transferase subunit alpha: LNP04_09020; acetyl-CoA carboxylase carboxyl transferase subunit beta: accD (LNP04_11610); acetyl-CoA carboxylase biotin carboxyl carrier protein: accB (LNP04_08950).
- Crotonoyl-CoA <=> (S)-3-Hydroxybutanoyl-CoA. (S)-3-Hydroxybutanoyl-CoA <=> Crotonoyl-CoA + H2O (R03026, EC 4.2.1.150). Catalysed by short-chain-enoyl-CoA hydratase: LNP04_09760.
- (S)-3-Hydroxybutanoyl-CoA <=> Acetoacetyl-CoA. (S)-3-Hydroxybutanoyl-CoA + NAD+ <=> Acetoacetyl-CoA + NADH + H+ (R01975, EC 1.1.1.35). Catalysed by 3-hydroxyacyl-CoA dehydrogenase: LNP04_02405.
- Acetoacetyl-CoA <=> Acetyl-CoA. 2 Acetyl-CoA <=> CoA + Acetoacetyl-CoA (R00238, EC 2.3.1.9). Catalysed by acetyl-CoA C-acetyltransferase: LNP04_03015.
- (2S)-Ethylmalonyl-CoA <=> (2R)-Ethylmalonyl-CoA (R09979, EC 5.1.99.1). Catalysed by methylmalonyl-CoA/ethylmalonyl-CoA epimerase: mce.
- Hydrogen peroxide => Oxygen. 2 Hydrogen peroxide <=> Oxygen + 2 H2O (R00009, EC 1.11.1.6). Catalysed by catalase: LNP04_09755, LNP04_17695.
- Glycine => L-Serine. 5,10-Methylenetetrahydrofolate + Glycine + H2O <=> Tetrahydrofolate + L-Serine (R00945, EC 2.1.2.1). Catalysed by glycine hydroxymethyltransferase: LNP04_06415.
- Coenzyme M 7-mercaptoheptanoylthreonine-phosphate heterodisulfide => Coenzyme B + Coenzyme M. Coenzyme M 7-mercaptoheptanoylthreonine-phosphate heterodisulfide + Dihydromethanophenazine <=> Coenzyme B + Coenzyme M + Methanophenazine (R04540, EC 1.8.98.1). Catalysed by heterodisulfide reductase subunit D: LNP04_09995.
- Acetate => Acetyl-CoA. ATP + Acetate + CoA <=> AMP + Diphosphate + Acetyl-CoA (R00235, EC 6.2.1.1). Catalysed by acetyl-CoA synthetase: acs (LNP04_00400).
- 10-Formyltetrahydrofolate => 5,10-Methenyltetrahydrofolate. 5,10-Methenyltetrahydrofolate + H2O <=> 10-Formyltetrahydrofolate + H+ (R01655, EC 3.5.4.9). Catalysed by methylenetetrahydrofolate dehydrogenase (NADP+) / methenyltetrahydrofolate cyclohydrolase: LNP04_10065.
- 5,10-Methenyltetrahydrofolate => 5,10-Methylenetetrahydrofolate. 5,10-Methylenetetrahydrofolate + NADP+ <=> 5,10-Methenyltetrahydrofolate + NADPH (R01220, EC 1.5.1.5). Catalysed by methylenetetrahydrofolate dehydrogenase (NADP+) / methenyltetrahydrofolate cyclohydrolase: LNP04_10065.
- 5,10-Methylenetetrahydrofolate => 5-Methyltetrahydrofolate. 5-Methyltetrahydrofolate + NAD+ <=> 5,10-Methylenetetrahydrofolate + NADH + H+ (R07168, EC 1.5.1.54). Catalysed by methylenetetrahydrofolate reductase (NADH): metF (LNP04_13805).
- (S)-Malate <=> Pyruvate + CO2. (S)-Malate + NADP+ <=> Pyruvate + CO2 + NADPH + H+ (R00216, EC 1.1.1.40). Catalysed by malate dehydrogenase (oxaloacetate-decarboxylating)(NADP+): LNP04_14375.
- L-Serine => O-Acetyl-L-serine. L-Serine + Acetyl-CoA <=> O-Acetyl-L-serine + CoA (R00586, EC 2.3.1.30). Catalysed by serine O-acetyltransferase: LNP04_12770.
- D-Ribose 5-phosphate <=> 5-Phospho-alpha-D-ribose 1-diphosphate. ATP + D-Ribose 5-phosphate <=> AMP + 5-Phospho-alpha-D-ribose 1-diphosphate (R01049, EC 2.7.6.1). Catalysed by ribose-phosphate pyrophosphokinase: LNP04_12060.
- (Z)-But-2-ene-1,2,3-tricarboxylate <=> (2S,3R)-3-Hydroxybutane-1,2,3-tricarboxylate. (2S,3R)-3-Hydroxybutane-1,2,3-tricarboxylate <=> (Z)-But-2-ene-1,2,3-tricarboxylate + H2O (R04425, EC 4.2.1.99). Catalysed by aconitate hydratase 2 / 2-methylisocitrate dehydratase: LNP04_09820.
- Pyruvate => Acetyl-CoA. Pyruvate + CoA + NAD+ <=> Acetyl-CoA + CO2 + NADH + H+ (R00209, EC 1.2.1.104). Catalysed by pyruvate dehydrogenase E1 component subunit alpha: pdhA (LNP04_02585); pyruvate dehydrogenase E1 component subunit beta: LNP04_14980; dihydrolipoyl dehydrogenase: lpdA; pyruvate dehydrogenase E2 component (dihydrolipoyllysine-residue acetyltransferase): LNP04_02580.
- (S)-3-Hydroxybutanoyl-CoA <=> Acetoacetyl-CoA. (S)-3-Hydroxybutanoyl-CoA + NADP+ <=> Acetoacetyl-CoA + NADPH + H+ (R01976, EC 1.1.1.157). Catalysed by 3-hydroxybutyryl-CoA dehydrogenase: LNP04_04490, LNP04_14115.
- D-Glyceraldehyde 3-phosphate => 3-Phospho-D-glycerate. D-Glyceraldehyde 3-phosphate + NADP+ + H2O <=> 3-Phospho-D-glycerate + NADPH + H+ (R01058, EC 1.2.1.9). Catalysed by glyceraldehyde-3-phosphate dehydrogenase (NADP+): LNP04_04365.
- 2-Oxoglutarate => Succinyl-CoA. 2-Oxoglutarate + CoA + NAD+ <=> Succinyl-CoA + CO2 + NADH + H+ (R08549, EC 1.2.1.105). Catalysed by 2-oxoglutarate dehydrogenase E1 component: LNP04_03255; dihydrolipoyl dehydrogenase: lpdA; 2-oxoglutarate dehydrogenase E2 component (dihydrolipoamide succinyltransferase): LNP04_03195, odhB.
- alpha-D-Glucose 6-phosphate <=> beta-D-Fructose 6-phosphate (R02740, EC 5.3.1.9). Catalysed by glucose-6-phosphate isomerase: pgi.
- L-Serine => Ammonia + Pyruvate. L-Serine <=> Pyruvate + Ammonia (R00220, EC 4.3.1.17). Catalysed by L-serine dehydratase: LNP04_18450.
- Links beta-D-Glucose and D-Glucono-1,5-lactone. beta-D-Glucose + NAD+ <=> D-Glucono-1,5-lactone + NADH + H+ (R01520, EC 1.1.1.47). Catalysed by glucose 1-dehydrogenase: LNP04_06495.
- D-Glucono-1,5-lactone => D-Gluconic acid. D-Glucono-1,5-lactone + H2O <=> D-Gluconic acid (R01519, EC 3.1.1.17). Catalysed by gluconolactonase: LNP04_17855.
- Links beta-D-Glucose and D-Glucono-1,5-lactone. beta-D-Glucose + NADP+ <=> D-Glucono-1,5-lactone + NADPH + H+ (R01521, EC 1.1.1.47). Catalysed by glucose 1-dehydrogenase: LNP04_06495.

## Modules complete in this genome
- Citrate cycle, first carbon oxidation, oxaloacetate => 2-oxoglutarate (M00010)
- Citrate cycle, second carbon oxidation, 2-oxoglutarate => oxaloacetate (M00011)
- Glycolysis, core module involving three-carbon compounds (M00002)
- Pentose phosphate pathway (Pentose phosphate cycle) (M00004)
- PRPP biosynthesis, ribose-5P => PRPP (M00005)
- Pentose phosphate pathway, oxidative phase, glucose-6P => ribulose-5P (M00006)
- Glycolysis (Embden-Meyerhof pathway), glucose => pyruvate (M00001)
- Pentose phosphate pathway, non-oxidative phase, fructose-6P => ribose-5P (M00007)
- Citrate cycle (TCA cycle, Krebs cycle) (M00009)
- Glycine cleavage system (M00621)
- CAM (Crassulacean acid metabolism), dark (M00168)
- Pyruvate oxidation, pyruvate => acetyl-CoA (M00307)
